Sterol Biosynthesis in Leuconostoc mesenteroides subsp mesenteroides ATCC 8293
Subsystem of EMBL GEMs Leuconostoc mesenteroides subsp mesenteroides ATCC 8293, a genome-scale metabolic model of Leuconostoc mesenteroides subsp mesenteroides ATCC 8293. It holds 6 reactions and 3 genes.
The model file names no subsystems; reactions are grouped by the subsystem or pathway that their identifiers have in BiGG, VMH, KEGG or MetaCyc, so a group may be only a fragment of its pathway.

reaction | equation | compartment | EC | gene rule | PMID
Mevalonate kinase  atp | ATP + R Mevalonate => ADP + H+ + R 5 Phosphomevalonate | cytosol | 2.7.1.36 | WP_011680077.1 | -
Phosphomevalonate kinase | ATP + R 5 Phosphomevalonate => ADP + R 5 Diphosphomevalonate | cytosol | 2.7.4.2 | WP_011680079.1 | -
Diphosphomevalonate decarboxylase | ATP + R 5 Diphosphomevalonate => ADP + CO2 + Isopentenyl diphosphate + Phosphate | cytosol | 4.1.1.33 | WP_011680078.1 | -
Mevalonate kinase  ctp | CTP + R Mevalonate => CDP + H+ + R 5 Phosphomevalonate | cytosol | 2.7.1.36 | WP_011680077.1 | -
Mevalonate kinase  gtp | GTP + R Mevalonate => GDP + H+ + R 5 Phosphomevalonate | cytosol | 2.7.1.36 | WP_011680077.1 | -
Mevalonate kinase  utp | UTP + R Mevalonate => H+ + UDP + R 5 Phosphomevalonate | cytosol | 2.7.1.36 | WP_011680077.1 | -